One subsystem of Escherichia coli 042 (maitevs/proyecto_redes), a genome-scale metabolic model of Escherichia coli 042: 895 reactions (part 4 of 5).
The model file names no subsystems; reactions are grouped by the subsystem or pathway that their identifiers have in BiGG, VMH, KEGG or MetaCyc, so a group may be only a fragment of its pathway.

- Estriol [extracellular] ⇌ Estriol [periplasm]. Estriol diffusion extracellular to periplasm, no gene assigned.
- Estrone 3-glucosiduronic acid [extracellular] ⇌ Estrone 3-glucosiduronic acid [periplasm]. Estrone 3-glucosiduronic acid diffusion extracellular to periplasm, no gene assigned.
- Estrone 3-glucosiduronic acid [periplasm] + H+ [periplasm] → Estrone 3-glucosiduronic acid [cytosol] + H+ [cytosol]. Glucuronate transport in via proton symport Estrone-3-glucuronide, periplasmatic, no gene assigned.
- Estrone [extracellular] ⇌ Estrone [periplasm]. Estrone diffusion extracellular to periplasm, no gene assigned.
- Estrone [cytosol] → Estrone [periplasm]. Beta-glucuronidase reaction product export estrone, periplasmatic, no gene assigned.
- Ezetimibe Glucuronide [extracellular] ⇌ Ezetimibe Glucuronide [periplasm]. Ezetimibe Glucuronide diffusion extracellular to periplasm, no gene assigned.
- Ezetimibe Glucuronide [periplasm] + H+ [periplasm] → Ezetimibe Glucuronide [cytosol] + H+ [cytosol]. Glucuronate transport in via proton symport Ezetimibe Glucuronide, periplasmatic, no gene assigned.
- Ezetimibe [cytosol] → Ezetimibe [periplasm]. Beta-glucuronidase reaction product export Ezetimibe, periplasmatic, no gene assigned.
- Ezetimibe [extracellular] ⇌ Ezetimibe [periplasm]. Ezetimibe diffusion extracellular to periplasm, no gene assigned.
- Fluvstatin-glucuronide [extracellular] ⇌ Fluvstatin-glucuronide [periplasm]. Fluvstatin-glucuronide diffusion extracellular to periplasm, no gene assigned.
- Fluvstatin-glucuronide [periplasm] + H+ [periplasm] → Fluvstatin-glucuronide [cytosol] + H+ [cytosol]. Glucuronate transport in via proton symport fluvstatin-glucuronide, periplasmatic, no gene assigned.
- Des-isopropyl-dihydro-fluvastatin-tetranor-glucuronide [extracellular] ⇌ Des-isopropyl-dihydro-fluvastatin-tetranor-glucuronide [periplasm]. Des-isopropyl-dihydro-fluvastatin-tetranor-glucuronide diffusion extracellular to periplasm, no gene assigned.
- Des-isopropyl-dihydro-fluvastatin-tetranor-glucuronide [periplasm] + H+ [periplasm] → Des-isopropyl-dihydro-fluvastatin-tetranor-glucuronide [cytosol] + H+ [cytosol]. Glucuronate transport in via proton symport des-isopropyl-dihydro-fluvastatin-tetranor-glucuronide, periplasmatic, no gene assigned.
- Des-isopropyl-dihydro-fluvastatin-tetranor [cytosol] → Des-isopropyl-dihydro-fluvastatin-tetranor [periplasm]. Beta-glucuronidase reaction product export des-isopropyl-dihydro-fluvastatin-tetranor, periplasmatic, no gene assigned.
- Des-isopropyl-dihydro-fluvastatin-tetranor [extracellular] ⇌ Des-isopropyl-dihydro-fluvastatin-tetranor [periplasm]. Des-isopropyl-dihydro-fluvastatin-tetranor diffusion extracellular to periplasm, no gene assigned.
- Fluvastatin [cytosol] → Fluvastatin [periplasm]. Beta-glucuronidase reaction product export fluvastatin, periplasmatic, no gene assigned.
- Fluvastatin [extracellular] ⇌ Fluvastatin [periplasm]. Fluvastatin diffusion extracellular to periplasm, no gene assigned.
- Glucuronide-conjugate of 3-methoxy-acetaminophen [extracellular] ⇌ Glucuronide-conjugate of 3-methoxy-acetaminophen [periplasm]. Glucuronide-conjugate of 3-methoxy-acetaminophen diffusion extracellular to periplasm, no gene assigned.
- Glucuronide-conjugate of 3-methoxy-acetaminophen [periplasm] + H+ [periplasm] → Glucuronide-conjugate of 3-methoxy-acetaminophen [cytosol] + H+ [cytosol]. Glucuronate transport in via proton symport glucuronide-conjugate of 3-methoxy-acetaminophen, periplasmatic, no gene assigned.
- Galantamine Glucuronide [extracellular] ⇌ Galantamine Glucuronide [periplasm]. Galantamine Glucuronide diffusion extracellular to periplasm, no gene assigned.
- Galantamine Glucuronide [periplasm] + H+ [periplasm] → Galantamine Glucuronide [cytosol] + H+ [cytosol]. Glucuronate transport in via proton symport Galantamine Glucuronide, periplasmatic, no gene assigned.
- Galantamine [cytosol] → Galantamine [periplasm]. Beta-glucuronidase reaction product export Galantamine, periplasmatic, no gene assigned.
- Galantamine [extracellular] ⇌ Galantamine [periplasm]. Galantamine diffusion extracellular to periplasm, no gene assigned.
- Gemfibrozil 1-O-Beta-Glucuronide [extracellular] ⇌ Gemfibrozil 1-O-Beta-Glucuronide [periplasm]. Gemfibrozil 1-O-Beta-Glucuronide diffusion extracellular to periplasm, no gene assigned.
- Gemfibrozil 1-O-Beta-Glucuronide [periplasm] + H+ [periplasm] → Gemfibrozil 1-O-Beta-Glucuronide [cytosol] + H+ [cytosol]. Glucuronate transport in via proton symport Gemfibrozil 1-O-Beta-Glucuronide, periplasmatic, no gene assigned.
- M3 Glucuronide [extracellular] ⇌ M3 Glucuronide [periplasm]. M3 Glucuronide diffusion extracellular to periplasm, no gene assigned.
- M3 Glucuronide [periplasm] + H+ [periplasm] → M3 Glucuronide [cytosol] + H+ [cytosol]. Glucuronate transport in via proton symport M3 Glucuronide, periplasmatic, no gene assigned.
- Gemfibrozil M3 (Benzoic Acid Metabolite) [cytosol] → Gemfibrozil M3 (Benzoic Acid Metabolite) [periplasm]. Beta-glucuronidase reaction product export Gemfibrozil M3 (Benzoic Acid Metabolite), periplasmatic, no gene assigned.
- Gemfibrozil M3 (Benzoic Acid Metabolite) [extracellular] ⇌ Gemfibrozil M3 (Benzoic Acid Metabolite) [periplasm]. Gemfibrozil M3 (Benzoic Acid Metabolite) diffusion extracellular to periplasm, no gene assigned.
- M2 Glucuronide [extracellular] ⇌ M2 Glucuronide [periplasm]. M2 Glucuronide diffusion extracellular to periplasm, no gene assigned.
- M2 Glucuronide [periplasm] + H+ [periplasm] → M2 Glucuronide [cytosol] + H+ [cytosol]. Glucuronate transport in via proton symport M2 Glucuronide, periplasmatic, no gene assigned.
- Gemfibrozil M2 (Benzyl Alcohol Metabolite) [cytosol] → Gemfibrozil M2 (Benzyl Alcohol Metabolite) [periplasm]. Beta-glucuronidase reaction product export Gemfibrozil M2 (Benzyl Alcohol Metabolite), periplasmatic, no gene assigned.
- Gemfibrozil M2 (Benzyl Alcohol Metabolite) [extracellular] ⇌ Gemfibrozil M2 (Benzyl Alcohol Metabolite) [periplasm]. Gemfibrozil M2 (Benzyl Alcohol Metabolite) diffusion extracellular to periplasm, no gene assigned.
- M1 Glucuronide [extracellular] ⇌ M1 Glucuronide [periplasm]. M1 Glucuronide diffusion extracellular to periplasm, no gene assigned.
- M1 Glucuronide [periplasm] + H+ [periplasm] → M1 Glucuronide [cytosol] + H+ [cytosol]. Glucuronate transport in via proton symport M1 Glucuronide, periplasmatic, no gene assigned.
- Gemfibrozil M1 (4-Ring Hydroxylated Metabolite) [cytosol] → Gemfibrozil M1 (4-Ring Hydroxylated Metabolite) [periplasm]. Beta-glucuronidase reaction product export Gemfibrozil M1 (4-Ring Hydroxylated Metabolite), periplasmatic, no gene assigned.
- Gemfibrozil M1 (4-Ring Hydroxylated Metabolite) [extracellular] ⇌ Gemfibrozil M1 (4-Ring Hydroxylated Metabolite) [periplasm]. Gemfibrozil M1 (4-Ring Hydroxylated Metabolite) diffusion extracellular to periplasm, no gene assigned.
- Gemfibrozil [cytosol] → Gemfibrozil [periplasm]. Beta-glucuronidase reaction product export Gemfibrozil, periplasmatic, no gene assigned.
- Gemfibrozil [extracellular] ⇌ Gemfibrozil [periplasm]. Gemfibrozil diffusion extracellular to periplasm, no gene assigned.
- Glucuronide-thiomethyl-acetaminophen conjugate [extracellular] ⇌ Glucuronide-thiomethyl-acetaminophen conjugate [periplasm]. Glucuronide-thiomethyl-acetaminophen conjugate diffusion extracellular to periplasm, no gene assigned.
- Glucuronide-thiomethyl-acetaminophen conjugate [periplasm] + H+ [periplasm] → Glucuronide-thiomethyl-acetaminophen conjugate [cytosol] + H+ [cytosol]. Glucuronate transport in via proton symport glucuronide-thiomethyl-acetaminophen conjugate, periplasmatic, no gene assigned.
- Hesperetin 3,7-Diglucuronide [extracellular] ⇌ Hesperetin 3,7-Diglucuronide [periplasm]. Hesperetin 3,7-Diglucuronide diffusion extracellular to periplasm, no gene assigned.
- H+ [periplasm] + Hesperetin 3,7-Diglucuronide [periplasm] → H+ [cytosol] + Hesperetin 3,7-Diglucuronide [cytosol]. Glucuronate transport in via proton symport Hesperetin 3 7-Diglucuronide, periplasmatic, no gene assigned.
- Hesperetin 3-O-Glucuronide 7-Sulfate [extracellular] ⇌ Hesperetin 3-O-Glucuronide 7-Sulfate [periplasm]. Hesperetin 3-O-Glucuronide 7-Sulfate diffusion extracellular to periplasm, no gene assigned.
- H+ [periplasm] + Hesperetin 3-O-Glucuronide 7-Sulfate [periplasm] → H+ [cytosol] + Hesperetin 3-O-Glucuronide 7-Sulfate [cytosol]. Glucuronate transport in via proton symport Hesperetin 3-O-Glucuronide 7-Sulfate, periplasmatic, no gene assigned.
- Hesperetin 3-O-Glucuronide (Aglycone Of Hesperidin) [extracellular] ⇌ Hesperetin 3-O-Glucuronide (Aglycone Of Hesperidin) [periplasm]. Hesperetin 3-O-Glucuronide (Aglycone Of Hesperidin) diffusion extracellular to periplasm, no gene assigned.
- H+ [periplasm] + Hesperetin 3-O-Glucuronide (Aglycone Of Hesperidin) [periplasm] → H+ [cytosol] + Hesperetin 3-O-Glucuronide (Aglycone Of Hesperidin) [cytosol]. Glucuronate transport in via proton symport Hesperetin 3-O-Glucuronide (Aglycone Of Hesperidin), periplasmatic, no gene assigned.
- Hesperetin 3-O-Glucuronide (Aglycone Of Hesperidin) [cytosol] → Hesperetin 3-O-Glucuronide (Aglycone Of Hesperidin) [periplasm]. Beta-glucuronidase reaction product export Hesperetin 3-O-Glucuronide (Aglycone Of Hesperidin), periplasmatic, no gene assigned.
- Hesperetin 3-O-Sulfate [cytosol] → Hesperetin 3-O-Sulfate [periplasm]. Beta-glucuronidase reaction product export Hesperetin 3-O-Sulfate, periplasmatic, no gene assigned.
- Hesperetin 3-O-Sulfate [extracellular] ⇌ Hesperetin 3-O-Sulfate [periplasm]. Hesperetin 3-O-Sulfate diffusion extracellular to periplasm, no gene assigned.
- Hesperetin 7-O-Glucuronide 3-Sulfate [extracellular] ⇌ Hesperetin 7-O-Glucuronide 3-Sulfate [periplasm]. Hesperetin 7-O-Glucuronide 3-Sulfate diffusion extracellular to periplasm, no gene assigned.
- H+ [periplasm] + Hesperetin 7-O-Glucuronide 3-Sulfate [periplasm] → H+ [cytosol] + Hesperetin 7-O-Glucuronide 3-Sulfate [cytosol]. Glucuronate transport in via proton symport Hesperetin 7-O-Glucuronide 3-Sulfate, periplasmatic, no gene assigned.
- Hesperetin 7-O-Glucuronide (Aglycone Of Hesperidin) [extracellular] ⇌ Hesperetin 7-O-Glucuronide (Aglycone Of Hesperidin) [periplasm]. Hesperetin 7-O-Glucuronide (Aglycone Of Hesperidin) diffusion extracellular to periplasm, no gene assigned.
- H+ [periplasm] + Hesperetin 7-O-Glucuronide (Aglycone Of Hesperidin) [periplasm] → H+ [cytosol] + Hesperetin 7-O-Glucuronide (Aglycone Of Hesperidin) [cytosol]. Glucuronate transport in via proton symport Hesperetin 7-O-Glucuronide (Aglycone Of Hesperidin), periplasmatic, no gene assigned.
- Hesperetin 7-O-Glucuronide (Aglycone Of Hesperidin) [cytosol] → Hesperetin 7-O-Glucuronide (Aglycone Of Hesperidin) [periplasm]. Beta-glucuronidase reaction product export Hesperetin 7-O-Glucuronide (Aglycone Of Hesperidin), periplasmatic, no gene assigned.
- Hesperetin 7-O-Sulfate [cytosol] → Hesperetin 7-O-Sulfate [periplasm]. Beta-glucuronidase reaction product export Hesperetin 7-O-Sulfate, periplasmatic, no gene assigned.
- Hesperetin 7-O-Sulfate [extracellular] ⇌ Hesperetin 7-O-Sulfate [periplasm]. Hesperetin 7-O-Sulfate diffusion extracellular to periplasm, no gene assigned.
- Hesperetin [cytosol] → Hesperetin [periplasm]. Beta-glucuronidase reaction product export Hesperetin, periplasmatic, no gene assigned.
- Hesperetin [extracellular] ⇌ Hesperetin [periplasm]. Hesperetin diffusion extracellular to periplasm, no gene assigned.
- Ibuprofen acyl glucuronide [extracellular] ⇌ Ibuprofen acyl glucuronide [periplasm]. Ibuprofen acyl glucuronide diffusion extracellular to periplasm, no gene assigned.
- H+ [periplasm] + Ibuprofen acyl glucuronide [periplasm] → H+ [cytosol] + Ibuprofen acyl glucuronide [cytosol]. Glucuronate transport in via proton symport ibuprofen acyl glucuronide, periplasmatic, no gene assigned.
- Ibuprofen-S [cytosol] → Ibuprofen-S [periplasm]. Beta-glucuronidase reaction product export ibuprofen-S, periplasmatic, no gene assigned.
- Ibuprofen-S [extracellular] ⇌ Ibuprofen-S [periplasm]. Ibuprofen-S diffusion extracellular to periplasm, no gene assigned.
- Indomethacin Glucuronide [extracellular] ⇌ Indomethacin Glucuronide [periplasm]. Indomethacin Glucuronide diffusion extracellular to periplasm, no gene assigned.
- H+ [periplasm] + Indomethacin Glucuronide [periplasm] → H+ [cytosol] + Indomethacin Glucuronide [cytosol]. Glucuronate transport in via proton symport Indomethacin Glucuronide, periplasmatic, no gene assigned.
- Indomethacin [cytosol] → Indomethacin [periplasm]. Beta-glucuronidase reaction product export Indomethacin, periplasmatic, no gene assigned.
- Indomethacin [extracellular] ⇌ Indomethacin [periplasm]. Indomethacin diffusion extracellular to periplasm, no gene assigned.
- Indanyl Glucuronide M1 [extracellular] ⇌ Indanyl Glucuronide M1 [periplasm]. Indanyl Glucuronide M1 diffusion extracellular to periplasm, no gene assigned.
- H+ [periplasm] + Indanyl Glucuronide M1 [periplasm] → H+ [cytosol] + Indanyl Glucuronide M1 [cytosol]. Glucuronate transport in via proton symport Indanyl Glucuronide M1, periplasmatic, no gene assigned.
- Indinavir [cytosol] → Indinavir [periplasm]. Beta-glucuronidase reaction product export Indinavir, periplasmatic, no gene assigned.
- Indinavir [extracellular] ⇌ Indinavir [periplasm]. Indinavir diffusion extracellular to periplasm, no gene assigned.
- Isosorbide 5-Mononitrate 2-Beta-D-glucuronide [extracellular] ⇌ Isosorbide 5-Mononitrate 2-Beta-D-glucuronide [periplasm]. Isosorbide 5-Mononitrate 2-Beta-D-Glucuronide diffusion extracellular to periplasm, no gene assigned.
- H+ [periplasm] + Isosorbide 5-Mononitrate 2-Beta-D-glucuronide [periplasm] → H+ [cytosol] + Isosorbide 5-Mononitrate 2-Beta-D-glucuronide [cytosol]. Glucuronate transport in via proton symport Isosorbide 5-Mononitrate 2-Beta-D-Glucuronide, periplasmatic, no gene assigned.
- Isosorbide 5-Mononitrate [cytosol] → Isosorbide 5-Mononitrate [periplasm]. Beta-glucuronidase reaction product export Isosorbide 5-Mononitrate, periplasmatic, no gene assigned.
- Isosorbide 5-Mononitrate [extracellular] ⇌ Isosorbide 5-Mononitrate [periplasm]. Isosorbide 5-Mononitrate  diffusion extracellular to periplasm, no gene assigned.
- Ketoprofen Glucuronide [extracellular] ⇌ Ketoprofen Glucuronide [periplasm]. Ketoprofen Glucuronide diffusion extracellular to periplasm, no gene assigned.
- H+ [periplasm] + Ketoprofen Glucuronide [periplasm] → H+ [cytosol] + Ketoprofen Glucuronide [cytosol]. Glucuronate transport in via proton symport Ketoprofen Glucuronide, periplasmatic, no gene assigned.
- Ketoprofen (2-(3-Benzoylphenyl)Propionic Acid) [cytosol] → Ketoprofen (2-(3-Benzoylphenyl)Propionic Acid) [periplasm]. Beta-glucuronidase reaction product export Ketoprofen (2-(3-Benzoylphenyl)Propionic Acid), periplasmatic, no gene assigned.
- Ketoprofen (2-(3-Benzoylphenyl)Propionic Acid) [extracellular] ⇌ Ketoprofen (2-(3-Benzoylphenyl)Propionic Acid) [periplasm]. Ketoprofen (2-(3-Benzoylphenyl)Propionic Acid) diffusion extracellular to periplasm, no gene assigned.
- Losartan-E3174/ losartan-M6 [cytosol] → Losartan-E3174/ losartan-M6 [periplasm]. Beta-glucuronidase reaction product export Losartan-E3174/ losartan-M6, periplasmatic, no gene assigned.
- Losartan-E3174/ losartan-M6 [extracellular] ⇌ Losartan-E3174/ losartan-M6 [periplasm]. Losartan-E3174/ losartan-M6 diffusion extracellular to periplasm, no gene assigned.
- Losartan-N1-glucuronide [extracellular] ⇌ Losartan-N1-glucuronide [periplasm]. Losartan-N1-glucuronide diffusion extracellular to periplasm, no gene assigned.
- H+ [periplasm] + Losartan-N1-glucuronide [periplasm] → H+ [cytosol] + Losartan-N1-glucuronide [cytosol]. Glucuronate transport in via proton symport Losartan-N1-glucuronide, periplasmatic, no gene assigned.
- Losartan-M4 (glucuronide derivative) [extracellular] ⇌ Losartan-M4 (glucuronide derivative) [periplasm]. Losartan-M4 (glucuronide derivative) diffusion extracellular to periplasm, no gene assigned.
- H+ [periplasm] + Losartan-M4 (glucuronide derivative) [periplasm] → H+ [cytosol] + Losartan-M4 (glucuronide derivative) [cytosol]. Glucuronate transport in via proton symport Losartan-M4 (glucuronide derivative), periplasmatic, no gene assigned.
- Losartan-N2-glucuronide / Losartan-M7 [extracellular] ⇌ Losartan-N2-glucuronide / Losartan-M7 [periplasm]. Losartan-N2-glucuronide / Losartan-M7 diffusion extracellular to periplasm, no gene assigned.
- H+ [periplasm] + Losartan-N2-glucuronide / Losartan-M7 [periplasm] → H+ [cytosol] + Losartan-N2-glucuronide / Losartan-M7 [cytosol]. Glucuronate transport in via proton symport Losartan-N2-glucuronide / Losartan-M7, periplasmatic, no gene assigned.
- Losartan [cytosol] → Losartan [periplasm]. Beta-glucuronidase reaction product export Losartan, periplasmatic, no gene assigned.
- Losartan [extracellular] ⇌ Losartan [periplasm]. Losartan diffusion extracellular to periplasm, no gene assigned.
- Midazolam-Glucuronide [extracellular] ⇌ Midazolam-Glucuronide [periplasm]. Midazolam-Glucuronide diffusion extracellular to periplasm, no gene assigned.
- H+ [periplasm] + Midazolam-Glucuronide [periplasm] → H+ [cytosol] + Midazolam-Glucuronide [cytosol]. Glucuronate transport in via proton symport Midazolam-glucuronide, periplasmatic, no gene assigned.
- Midazolam Glucuronide [extracellular] ⇌ Midazolam Glucuronide [periplasm]. Midazolam Glucuronide diffusion extracellular to periplasm, no gene assigned.
- H+ [periplasm] + Midazolam Glucuronide [periplasm] → H+ [cytosol] + Midazolam Glucuronide [cytosol]. Glucuronate transport in via proton symport Midazolam Glucuronide, periplasmatic, no gene assigned.
- Midazolam [cytosol] → Midazolam [periplasm]. Beta-glucuronidase reaction product export Midazolam, periplasmatic, no gene assigned.
- Midazolam [extracellular] ⇌ Midazolam [periplasm]. Midazolam diffusion extracellular to periplasm, no gene assigned.
- Misonidazole Glucuronide [extracellular] ⇌ Misonidazole Glucuronide [periplasm]. Misonidazole Glucuronide diffusion extracellular to periplasm, no gene assigned.
- H+ [periplasm] + Misonidazole Glucuronide [periplasm] → H+ [cytosol] + Misonidazole Glucuronide [cytosol]. Glucuronate transport in via proton symport Misonidazole Glucuronide, periplasmatic, no gene assigned.
- Misonidazole [cytosol] → Misonidazole [periplasm]. Beta-glucuronidase reaction product export Misonidazole, periplasmatic, no gene assigned.
- Misonidazole [extracellular] ⇌ Misonidazole [periplasm]. Misonidazole diffusion extracellular to periplasm, no gene assigned.
- Morphine 3-Glucuronide [extracellular] ⇌ Morphine 3-Glucuronide [periplasm]. Morphine 3-Glucuronide diffusion extracellular to periplasm, no gene assigned.
- H+ [periplasm] + Morphine 3-Glucuronide [periplasm] → H+ [cytosol] + Morphine 3-Glucuronide [cytosol]. Glucuronate transport in via proton symport Morphine 3-Glucuronide, periplasmatic, no gene assigned.
- Morphine 6-Glucuronide [extracellular] ⇌ Morphine 6-Glucuronide [periplasm]. Morphine 6-Glucuronide diffusion extracellular to periplasm, no gene assigned.
- H+ [periplasm] + Morphine 6-Glucuronide [periplasm] → H+ [cytosol] + Morphine 6-Glucuronide [cytosol]. Glucuronate transport in via proton symport Morphine 6-Glucuronide, periplasmatic, no gene assigned.
- Morphine [cytosol] → Morphine [periplasm]. Beta-glucuronidase reaction product export Morphine, periplasmatic, no gene assigned.
- Morphine [extracellular] ⇌ Morphine [periplasm]. Morphine diffusion extracellular to periplasm, no gene assigned.
- Metronidazole Beta-D-glucuronide [extracellular] ⇌ Metronidazole Beta-D-glucuronide [periplasm]. Metronidazole Beta-D-Glucuronide diffusion extracellular to periplasm, no gene assigned.
- H+ [periplasm] + Metronidazole Beta-D-glucuronide [periplasm] → H+ [cytosol] + Metronidazole Beta-D-glucuronide [cytosol]. Glucuronate transport in via proton symport Metronidazole Beta-D-Glucuronide, periplasmatic, no gene assigned.
- Metronidazole [cytosol] → Metronidazole [periplasm]. Beta-glucuronidase reaction product export Metronidazole, periplasmatic, no gene assigned.
- Metronidazole [extracellular] ⇌ Metronidazole [periplasm]. Metronidazole diffusion extracellular to periplasm, no gene assigned.
- Nisoldipine (M5) Glucuronide [extracellular] ⇌ Nisoldipine (M5) Glucuronide [periplasm]. Nisoldipine (M5) Glucuronide diffusion extracellular to periplasm, no gene assigned.
- H+ [periplasm] + Nisoldipine (M5) Glucuronide [periplasm] → H+ [cytosol] + Nisoldipine (M5) Glucuronide [cytosol]. Glucuronate transport in via proton symport Nisoldipine (M5) Glucuronide, periplasmatic, no gene assigned.
- Nisoldipine (M5) [cytosol] → Nisoldipine (M5) [periplasm]. Beta-glucuronidase reaction product export Nisoldipine (M5), periplasmatic, no gene assigned.
- Nisoldipine (M5) [extracellular] ⇌ Nisoldipine (M5) [periplasm]. Nisoldipine (M5) diffusion extracellular to periplasm, no gene assigned.
- Norverapamil Glucuronide [extracellular] ⇌ Norverapamil Glucuronide [periplasm]. Norverapamil Glucuronide diffusion extracellular to periplasm, no gene assigned.
- H+ [periplasm] + Norverapamil Glucuronide [periplasm] → H+ [cytosol] + Norverapamil Glucuronide [cytosol]. Glucuronate transport in via proton symport Norverapamil Glucuronide, periplasmatic, no gene assigned.
- Norverapamil [extracellular] ⇌ Norverapamil [periplasm]. Norverapamil diffusion extracellular to periplasm, no gene assigned.
- N-Hydroxylated Phenacetin Glucuronide [extracellular] ⇌ N-Hydroxylated Phenacetin Glucuronide [periplasm]. N-Hydroxylated Phenacetin Glucuronide diffusion extracellular to periplasm, no gene assigned.
- N-Hydroxylated Phenacetin Glucuronide [periplasm] + H+ [periplasm] → N-Hydroxylated Phenacetin Glucuronide [cytosol] + H+ [cytosol]. Glucuronate transport in via proton symport N-Hydroxylated Phenacetin Glucuronide, periplasmatic, no gene assigned.
- N-Hydroxylated Phenacetin [cytosol] → N-Hydroxylated Phenacetin [periplasm]. Beta-glucuronidase reaction product export N-Hydroxylated Phenacetin, periplasmatic, no gene assigned.
- N-Hydroxylated Phenacetin [extracellular] ⇌ N-Hydroxylated Phenacetin [periplasm]. N-Hydroxylated Phenacetin diffusion extracellular to periplasm, no gene assigned.
- O-Desmethylepigalantamine Glucuronide [extracellular] ⇌ O-Desmethylepigalantamine Glucuronide [periplasm]. O-Desmethylepigalantamine Glucuronide diffusion extracellular to periplasm, no gene assigned.
- H+ [periplasm] + O-Desmethylepigalantamine Glucuronide [periplasm] → H+ [cytosol] + O-Desmethylepigalantamine Glucuronide [cytosol]. Glucuronate transport in via proton symport O-Desmethylepigalantamine Glucuronide, periplasmatic, no gene assigned.
- O-Desmethylepigalantamine [cytosol] → O-Desmethylepigalantamine [periplasm]. Beta-glucuronidase reaction product export O-Desmethylepigalantamine, periplasmatic, no gene assigned.
- O-Desmethylepigalantamine [extracellular] ⇌ O-Desmethylepigalantamine [periplasm]. O-Desmethylepigalantamine diffusion extracellular to periplasm, no gene assigned.
- O-Desmethylgalantamine Glucuronide [extracellular] ⇌ O-Desmethylgalantamine Glucuronide [periplasm]. O-Desmethylgalantamine Glucuronide diffusion extracellular to periplasm, no gene assigned.
- H+ [periplasm] + O-Desmethylgalantamine Glucuronide [periplasm] → H+ [cytosol] + O-Desmethylgalantamine Glucuronide [cytosol]. Glucuronate transport in via proton symport O-Desmethylgalantamine Glucuronide, periplasmatic, no gene assigned.
- O-Desmethylgalantamine [cytosol] → O-Desmethylgalantamine [periplasm]. Beta-glucuronidase reaction product export O-Desmethylgalantamine, periplasmatic, no gene assigned.
- O-Desmethylgalantamine [extracellular] ⇌ O-Desmethylgalantamine [periplasm]. O-Desmethylgalantamine diffusion extracellular to periplasm, no gene assigned.
- Etravarine Monohydroxylated Glucuronide (M7) [extracellular] ⇌ Etravarine Monohydroxylated Glucuronide (M7) [periplasm]. Etravarine Monohydroxylated Glucuronide (M7) diffusion extracellular to periplasm, no gene assigned.
- H+ [periplasm] + Etravarine Monohydroxylated Glucuronide (M7) [periplasm] → H+ [cytosol] + Etravarine Monohydroxylated Glucuronide (M7) [cytosol]. Glucuronate transport in via proton symport Etravarine Monohydroxylated Glucuronide (M7), periplasmatic, no gene assigned.
- Etravarine Monohydroxylated (M1, M2, M3) [cytosol] → Etravarine Monohydroxylated (M1, M2, M3) [periplasm]. Beta-glucuronidase reaction product export Etravarine Monohydroxylated (M1  M2  M3), periplasmatic, no gene assigned.
- Etravarine Monohydroxylated (M1, M2, M3) [extracellular] ⇌ Etravarine Monohydroxylated (M1, M2, M3) [periplasm]. Etravarine Monohydroxylated (M1, M2, M3) diffusion extracellular to periplasm, no gene assigned.
- Phenobarbital O-Glucuronide [extracellular] ⇌ Phenobarbital O-Glucuronide [periplasm]. Phenobarbital O-Glucuronide diffusion extracellular to periplasm, no gene assigned.
- H+ [periplasm] + Phenobarbital O-Glucuronide [periplasm] → H+ [cytosol] + Phenobarbital O-Glucuronide [cytosol]. Glucuronate transport in via proton symport Phenobarbital O-Glucuronide, periplasmatic, no gene assigned.
- P-Hydroxyphenobarbital [cytosol] → P-Hydroxyphenobarbital [periplasm]. Beta-glucuronidase reaction product export P-Hydroxyphenobarbital, periplasmatic, no gene assigned.
- P-Hydroxyphenobarbital [extracellular] ⇌ P-Hydroxyphenobarbital [periplasm]. P-Hydroxyphenobarbital diffusion extracellular to periplasm, no gene assigned.
- 3-(3-Hydroxyphenyl)Propionate Glucuronide [extracellular] ⇌ 3-(3-Hydroxyphenyl)Propionate Glucuronide [periplasm]. 3-(3-Hydroxyphenyl)Propionate Glucuronide diffusion extracellular to periplasm, no gene assigned.
- H+ [periplasm] + 3-(3-Hydroxyphenyl)Propionate Glucuronide [periplasm] → H+ [cytosol] + 3-(3-Hydroxyphenyl)Propionate Glucuronide [cytosol]. Glucuronate transport in via proton symport 3-(3-Hydroxyphenyl)Propionate Glucuronide, periplasmatic, no gene assigned.
- P-hydroxyphenylpropionic acid [cytosol] → P-hydroxyphenylpropionic acid [periplasm]. Beta-glucuronidase reaction product export 3-(3-hydroxyphenyl)propionate, periplasmatic, no gene assigned.
- P-hydroxyphenylpropionic acid [extracellular] ⇌ P-hydroxyphenylpropionic acid [periplasm]. P-hydroxyphenylpropionic acid diffusion extracellular to periplasm, no gene assigned.
- Phenacetin Glucuronide [extracellular] ⇌ Phenacetin Glucuronide [periplasm]. Phenacetin Glucuronide diffusion extracellular to periplasm, no gene assigned.
- H+ [periplasm] + Phenacetin Glucuronide [periplasm] → H+ [cytosol] + Phenacetin Glucuronide [cytosol]. Glucuronate transport in via proton symport Phenacetin Glucuronide, periplasmatic, no gene assigned.
- Probenecid Acyl Beta-D-glucuronide [extracellular] ⇌ Probenecid Acyl Beta-D-glucuronide [periplasm]. Probenecid Acyl Beta-D-Glucuronide diffusion extracellular to periplasm, no gene assigned.
- H+ [periplasm] + Probenecid Acyl Beta-D-glucuronide [periplasm] → H+ [cytosol] + Probenecid Acyl Beta-D-glucuronide [cytosol]. Glucuronate transport in via proton symport Probenecid Acyl Beta-D-Glucuronide, periplasmatic, no gene assigned.
- Probenecid [cytosol] → Probenecid [periplasm]. Beta-glucuronidase reaction product export Probenecid, periplasmatic, no gene assigned.
- Probenecid [extracellular] ⇌ Probenecid [periplasm]. Probenecid diffusion extracellular to periplasm, no gene assigned.
- Prontosil Glucuronide [extracellular] ⇌ Prontosil Glucuronide [periplasm]. Prontosil Glucuronide diffusion extracellular to periplasm, no gene assigned.
- H+ [periplasm] + Prontosil Glucuronide [periplasm] → H+ [cytosol] + Prontosil Glucuronide [cytosol]. Glucuronate transport in via proton symport Prontosil Glucuronide, periplasmatic, no gene assigned.
- Prontosil [cytosol] → Prontosil [periplasm]. Beta-glucuronidase reaction product export Prontosil, periplasmatic, no gene assigned.
- Propranolol Glucuronide [extracellular] ⇌ Propranolol Glucuronide [periplasm]. Propranolol Glucuronide diffusion extracellular to periplasm, no gene assigned.
- H+ [periplasm] + Propranolol Glucuronide [periplasm] → H+ [cytosol] + Propranolol Glucuronide [cytosol]. Glucuronate transport in via proton symport Propranolol Glucuronide, periplasmatic, no gene assigned.
- Propranolol [cytosol] → Propranolol [periplasm]. Beta-glucuronidase reaction product export Propranolol, periplasmatic, no gene assigned.
- Propranolol [extracellular] ⇌ Propranolol [periplasm]. Propranolol diffusion extracellular to periplasm, no gene assigned.
- Paroxetine Mii Glucuronide [extracellular] ⇌ Paroxetine Mii Glucuronide [periplasm]. Paroxetine Mii Glucuronide diffusion extracellular to periplasm, no gene assigned.
- H+ [periplasm] + Paroxetine Mii Glucuronide [periplasm] → H+ [cytosol] + Paroxetine Mii Glucuronide [cytosol]. Glucuronate transport in via proton symport Paroxetine Mii Glucuronide, periplasmatic, no gene assigned.
- Paroxetine Mii [cytosol] → Paroxetine Mii [periplasm]. Beta-glucuronidase reaction product export Paroxetine Mii, periplasmatic, no gene assigned.
- Paroxetine Mii [extracellular] ⇌ Paroxetine Mii [periplasm]. Paroxetine Mii diffusion extracellular to periplasm, no gene assigned.
- Paroxetine Mi Glucuronide [extracellular] ⇌ Paroxetine Mi Glucuronide [periplasm]. Paroxetine Mi Glucuronide diffusion extracellular to periplasm, no gene assigned.
- H+ [periplasm] + Paroxetine Mi Glucuronide [periplasm] → H+ [cytosol] + Paroxetine Mi Glucuronide [cytosol]. Glucuronate transport in via proton symport Paroxetine Mi Glucuronide, periplasmatic, no gene assigned.
- Paroxetine Mi [cytosol] → Paroxetine Mi [periplasm]. Beta-glucuronidase reaction product export Paroxetine Mi, periplasmatic, no gene assigned.
- Paroxetine Mi [extracellular] ⇌ Paroxetine Mi [periplasm]. Paroxetine Mi diffusion extracellular to periplasm, no gene assigned.
- Pitavastatin-glucuronide [extracellular] ⇌ Pitavastatin-glucuronide [periplasm]. Pitavastatin-glucuronide diffusion extracellular to periplasm, no gene assigned.
- H+ [periplasm] + Pitavastatin-glucuronide [periplasm] → H+ [cytosol] + Pitavastatin-glucuronide [cytosol]. Glucuronate transport in via proton symport pitavastatin-glucuronide, periplasmatic, no gene assigned.
- Pitavastatin [cytosol] → Pitavastatin [periplasm]. Beta-glucuronidase reaction product export pitavastatin, periplasmatic, no gene assigned.
- Pitavastatin [extracellular] ⇌ Pitavastatin [periplasm]. Pitavastatin diffusion extracellular to periplasm, no gene assigned.
- Pravastatin glucuronide [extracellular] ⇌ Pravastatin glucuronide [periplasm]. Pravastatin glucuronide diffusion extracellular to periplasm, no gene assigned.
- H+ [periplasm] + Pravastatin glucuronide [periplasm] → H+ [cytosol] + Pravastatin glucuronide [cytosol]. Glucuronate transport in via proton symport pravastatin glucuronide, periplasmatic, no gene assigned.
- Pravastatin [cytosol] → Pravastatin [periplasm]. Beta-glucuronidase reaction product export pravastatin, periplasmatic, no gene assigned.
- Pravastatin [extracellular] ⇌ Pravastatin [periplasm]. Pravastatin diffusion extracellular to periplasm, no gene assigned.
- Lactam-N-glucuronide Of R406 [extracellular] ⇌ Lactam-N-glucuronide Of R406 [periplasm]. Lactam N-Glucuronide Of R406 diffusion extracellular to periplasm, no gene assigned.
- H+ [periplasm] + Lactam-N-glucuronide Of R406 [periplasm] → H+ [cytosol] + Lactam-N-glucuronide Of R406 [cytosol]. Glucuronate transport in via proton symport Lactam N-Glucuronide Of R406, periplasmatic, no gene assigned.

Subsystem: Transport, periplasmatic